# Cardiolipin Biosynthesis CL(i-12:0/i-24:0/a-15:0/a-15:0)[rac] (PW566929)

Organism: Mus musculus
Category: Metabolic
Propagated by homology from PW519687

## Description
Cardiolipin (CL) is an important component of the inner mitochondrial membrane where it constitutes about 20% of the total lipid composition. It is essential for the optimal function of numerous enzymes that are involved in mitochondrial energy metabolism (Wikipedia). Cardiolipin biosynthesis occurs mainly in the mitochondria, but there also exists an alternative synthesis route for CDP-diacylglycerol that takes place in the endoplasmic reticulum. This second route may supplement this pathway. All membrane-localized enzymes are coloured dark green in the image. First, dihydroxyacetone phosphate (or glycerone phosphate) from glycolysis is used by the cytosolic enzyme glycerol-3-phosphate dehydrogenase [NAD(+)] to synthesize sn-glycerol 3-phosphate. Second, the mitochondrial outer membrane enzyme glycerol-3-phosphate acyltransferase esterifies an acyl-group to the sn-1 position of sn-glycerol 3-phosphate to form 1-acyl-sn-glycerol 3-phosphate (lysophosphatidic acid or LPA). Third, the enzyme 1-acyl-sn-glycerol-3-phosphate acyltransferase converts LPA into phosphatidic acid (PA or 1,2-diacyl-sn-glycerol 3-phosphate) by esterifying an acyl-group to the sn-2 position of the glycerol backbone. PA is then transferred to the inner mitochondrial membrane to continue cardiolipin synthesis. Fourth, magnesium-dependent phosphatidate cytidylyltransferase catalyzes the conversion of PA into CDP-diacylglycerol. Fifth, CDP-diacylglycerol--glycerol-3-phosphate 3-phosphatidyltransferase synthesizes phosphatidylglycerophosphate (PGP). Sixth, phosphatidylglycerophosphatase and protein-tyrosine phosphatase dephosphorylates PGP to form phosphatidylglycerol (PG). Last, cardiolipin synthase catalyzes the synthesis of cardiolipin by transferring a phosphatidyl group from a second CDP-diacylglycerol to PG. It requires a divalent metal cation cofactor.

## Reactions among these elements
1. Dihydroxyacetone phosphate + NADH => Glycerol 3-phosphate + NAD; enzyme: Glycerol-3-phosphate dehydrogenase [NAD(+)], cytoplasmic (Gpd1)
2. Isododecanoyl-CoA + Glycerol 3-phosphate => Coenzyme A + LysoPA(i-12:0/0:0); enzyme: Glycerol-3-phosphate acyltransferase
3. LysoPA(i-12:0/0:0) + Isotetracosanoyl-CoA => PA(i-12:0/i-24:0) + Coenzyme A; enzyme: 1-Acyl-sn-glycerol-3-phosphate acyltransferase epsilon
4. Cytidine triphosphate + PA(i-12:0/i-24:0) => Pyrophosphate + CDP-DG(i-12:0/i-24:0); enzyme: Phosphatidate cytidylyltransferase 2
5. CDP-DG(i-12:0/i-24:0) + Glycerol 3-phosphate => PGP(i-12:0/i-24:0) + Cytidine monophosphate; enzyme: CDP-diacylglycerol--glycerol-3-phosphate 3-phosphatidyltransferase, mitochondrial

## Proteins
Glycerol-3-phosphate dehydrogenase [NAD(+)], cytoplasmic (Gpd1, P13707); Glycerol-3-phosphate dehydrogenase [NAD(+)], cytoplasmic (Gpd1, Q5DTS5); 1-Acyl-sn-glycerol-3-phosphate acyltransferase epsilon (Agpat5, Q9D1E8); 1-acyl-sn-glycerol-3-phosphate acyltransferase epsilon (Agpat5, Q8CGN6); Phosphatidate cytidylyltransferase 2 (Cds2, Q99L43); Phosphatidate cytidylyltransferase 2 (Cds2, Q6NSU1); CDP-diacylglycerol--glycerol-3-phosphate 3-phosphatidyltransferase, mitochondrial (Pgs1, Q8BHF7); CDP-diacylglycerol--glycerol-3-phosphate 3-phosphatidyltransferase, mitochondrial (Pgs1, Q8R4R7); Phosphatidylglycerophosphatase and protein-tyrosine phosphatase 1 (Ptpmt1, Q66GT5); Phosphatidylglycerophosphatase and protein-tyrosine phosphatase 1 (Ptpmt1, Q9D622); Glycerol-3-phosphate acyltransferase; Cardiolipin synthase

## Genes in the diagram
Gpam, Crls1

## Metabolites
CDP-DG(a-15:0/a-15:0); CDP-DG(i-12:0/i-24:0); Coenzyme A; Cytidine monophosphate; Cytidine triphosphate; Dihydroxyacetone phosphate; Glycerol 3-phosphate; Hydrogen Ion; Isododecanoyl-CoA; Isotetracosanoyl-CoA; LysoPA(i-12:0/0:0); NAD; NADH; PA(i-12:0/i-24:0); PG(16:0/16:0); PGP(i-12:0/i-24:0); Phosphate; Pyrophosphate; Water